AGORA2 Coprococcus nov ERR1022278: Transport, extracellular
Organism: Coprococcus nov ERR1022278
102 reactions and 70 genes.

1. N-Acetyl-D-glucosamine transport via PEP:Pyr PTS, EC 2.7.1.69
   N-acetyl-D-glucosamine [extracellular space] + Phosphoenolpyruvate [cytosol] → N-acetyl-D-glucosamine 6-phosphate(2-) [cytosol] + Pyruvate [cytosol]
   Genes: (ERR1022278.contigs.RAST.CDS.1331 or ERR1022278.contigs.RAST.CDS.307) and unknown genes and (ERR1022278.contigs.RAST.CDS.1330 or ERR1022278.contigs.RAST.CDS.306)

2. acetate transporter
   Acetate [extracellular space] ⇌ Acetate [cytosol]

3. Adenosylcobalamin transport via ABC system
   Adenosylcobalamin [extracellular space] + ATP [cytosol] + H2O [cytosol] → Adenosylcobalamin [cytosol] + ADP [cytosol] + H+ [cytosol] + phosphate [cytosol]
   Genes: ERR1022278.contigs.RAST.CDS.575 and ERR1022278.contigs.RAST.CDS.576 and unknown gene

4. L-alanyl-L-aspartate transport via ABC system
   L-alanyl-L-aspartate [extracellular space] + ATP [cytosol] + H2O [cytosol] → ADP [cytosol] + L-alanyl-L-aspartate [cytosol] + H+ [cytosol] + phosphate [cytosol]
   Genes: ERR1022278.contigs.RAST.CDS.1180 or ERR1022278.contigs.RAST.CDS.180

5. L-alanyl-L-glutamine transport via ABC system
   L-alanyl-L-glutamine [extracellular space] + ATP [cytosol] + H2O [cytosol] → ADP [cytosol] + L-alanyl-L-glutamine [cytosol] + H+ [cytosol] + phosphate [cytosol]
   Genes: ERR1022278.contigs.RAST.CDS.1180 or ERR1022278.contigs.RAST.CDS.180

6. L-alanyl-L-glutamate transport via ABC system
   L-alanyl-L-glutamate [extracellular space] + ATP [cytosol] + H2O [cytosol] → ADP [cytosol] + L-alanyl-L-glutamate [cytosol] + H+ [cytosol] + phosphate [cytosol]
   Genes: ERR1022278.contigs.RAST.CDS.1180 or ERR1022278.contigs.RAST.CDS.180

7. L-alanylglycine transport via ABC system
   L-alanylglycine [extracellular space] + ATP [cytosol] + H2O [cytosol] → ADP [cytosol] + L-alanylglycine [cytosol] + H+ [cytosol] + phosphate [cytosol]
   Genes: ERR1022278.contigs.RAST.CDS.180 or ERR1022278.contigs.RAST.CDS.1180

8. L-alanyl-L-histidine transport via ABC system
   L-alanyl-L-histidine [extracellular space] + ATP [cytosol] + H2O [cytosol] → ADP [cytosol] + L-alanyl-L-histidine [cytosol] + H+ [cytosol] + phosphate [cytosol]
   Genes: ERR1022278.contigs.RAST.CDS.1180 or ERR1022278.contigs.RAST.CDS.180

9. L-alanyl-L-leucine transport via ABC system
   L-alanyl-L-leucine [extracellular space] + ATP [cytosol] + H2O [cytosol] → ADP [cytosol] + L-alanyl-L-leucine [cytosol] + H+ [cytosol] + phosphate [cytosol]
   Genes: ERR1022278.contigs.RAST.CDS.1180 or ERR1022278.contigs.RAST.CDS.180

10. L-alanyl-L-threonine transport via ABC system
   L-alanyl-L-threonine [extracellular space] + ATP [cytosol] + H2O [cytosol] → ADP [cytosol] + L-alanyl-L-threonine [cytosol] + H+ [cytosol] + phosphate [cytosol]
   Genes: ERR1022278.contigs.RAST.CDS.1180 or ERR1022278.contigs.RAST.CDS.180

11. L-Alanine Reversible Transport via Proton Symport
   L-alanine [extracellular space] + H+ [extracellular space] ⇌ L-alanine [cytosol] + H+ [cytosol]

12. arbutin transport via PEP:Pyr PTS
   Arbutin [extracellular space] + Phosphoenolpyruvate [cytosol] → Arbutin 6-phosphate [cytosol] + Pyruvate [cytosol]
   Genes: unknown gene and (ERR1022278.contigs.RAST.CDS.1331 or ERR1022278.contigs.RAST.CDS.307) and unknown genes and (ERR1022278.contigs.RAST.CDS.306 or ERR1022278.contigs.RAST.CDS.1330)

13. L-arabinose transport via ABC system, EC 3.6.3.17
   L-arabinose [extracellular space] + ATP [cytosol] + H2O [cytosol] → ADP [cytosol] + L-arabinose [cytosol] + H+ [cytosol] + phosphate [cytosol]
   Genes: (ERR1022278.contigs.RAST.CDS.414 and ERR1022278.contigs.RAST.CDS.413 and ERR1022278.contigs.RAST.CDS.415) or ERR1022278.contigs.RAST.CDS.365

14. L-arginine transport via ABC system, EC 3.6.3.21
   L-arginine [extracellular space] + ATP [cytosol] + H2O [cytosol] → ADP [cytosol] + L-arginine [cytosol] + H+ [cytosol] + phosphate [cytosol]

15. Biotin transport via ABC system
   ATP [cytosol] + Biotin [extracellular space] + H2O [cytosol] → ADP [cytosol] + Biotin [cytosol] + H+ [cytosol] + phosphate [cytosol]
   Genes: ERR1022278.contigs.RAST.CDS.1797

16. Calcium transport via proton antiport, irreversible
   calcium(2+) [extracellular space] + H+ [cytosol] → calcium(2+) [cytosol] + H+ [extracellular space]

17. Cob(1)alamin transport via ABC system, EC 3.6.3.33
   ATP [cytosol] + Cob(I)alamin [extracellular space] + H2O [cytosol] → ADP [cytosol] + Cob(I)alamin [cytosol] + H+ [cytosol] + phosphate [cytosol]
   Genes: ERR1022278.contigs.RAST.CDS.575 and ERR1022278.contigs.RAST.CDS.576 and unknown genes

18. Cob(II)alamin transport via ABC system
   ATP [cytosol] + Cob(II)alamin [extracellular space] + H2O [cytosol] → ADP [cytosol] + Cob(II)alamin [cytosol] + H+ [cytosol] + phosphate [cytosol]
   Genes: ERR1022278.contigs.RAST.CDS.575 and ERR1022278.contigs.RAST.CDS.576 and unknown gene

19. cadmium transport out via ABC system, EC 3.6.3.3, 3.6.3.46
   ATP [cytosol] + Cadmium [cytosol] + H2O [cytosol] → ADP [cytosol] + Cadmium [extracellular space] + H+ [cytosol] + phosphate [cytosol]
   Genes: ERR1022278.contigs.RAST.CDS.609 or ERR1022278.contigs.RAST.CDS.1093 or ERR1022278.contigs.RAST.CDS.1346

20. cellobiose transport via PEPPyr PTS
   cellobiose [extracellular space] + Phosphoenolpyruvate [cytosol] → 6-Phospho-beta-D-glucosyl-(1,4)-D-glucose [cytosol] + Pyruvate [cytosol]
   Genes: unknown gene and ERR1022278.contigs.RAST.CDS.1127

21. L-cysteinylglycine transport via ABC system
   ATP [cytosol] + L-cysteinylglycine [extracellular space] + H2O [cytosol] → ADP [cytosol] + L-cysteinylglycine [cytosol] + H+ [cytosol] + phosphate [cytosol]
   Genes: ERR1022278.contigs.RAST.CDS.1180 or ERR1022278.contigs.RAST.CDS.180

22. CO2 Transporter via Diffusion
   CO2 [extracellular space] ⇌ CO2 [cytosol]

23. cobalt transport in/out via permease (no H+)
   Co2+ [cytosol] ⇌ Co2+ [extracellular space]
   Genes: ERR1022278.contigs.RAST.CDS.2372

24. chromate transport out via proton antiport
   chromate [cytosol] + H+ [extracellular space] ⇌ chromate [extracellular space] + H+ [cytosol]
   Genes: ERR1022278.contigs.RAST.CDS.972 or ERR1022278.contigs.RAST.CDS.971

25. M-diaminopimelic acid ABC transport
   meso-2,6-Diaminoheptanedioate [extracellular space] + ATP [cytosol] + H2O [cytosol] → meso-2,6-Diaminoheptanedioate [cytosol] + ADP [cytosol] + H+ [cytosol] + phosphate [cytosol]

26. Fatty acid (dodecanoate) transport via facilitated irreversible diffusion
   laurate [extracellular space] ⇌ laurate [cytosol]

27. Deoxyribose transport via ABC system
   ATP [cytosol] + 2-deoxy-D-ribose [extracellular space] + H2O [cytosol] → ADP [cytosol] + 2-deoxy-D-ribose [cytosol] + H+ [cytosol] + phosphate [cytosol]
   Genes: ERR1022278.contigs.RAST.CDS.1181 and unknown gene and ERR1022278.contigs.RAST.CDS.1182 and unknown gene

28. D-Lactate Transport via Proton Symport
   H+ [extracellular space] + D-lactate [extracellular space] ⇌ H+ [cytosol] + D-lactate [cytosol]

29. iron (II) transport via ABC system
   ATP [cytosol] + Fe2+ [extracellular space] + H2O [cytosol] → ADP [cytosol] + Fe2+ [cytosol] + H+ [cytosol] + phosphate [cytosol]
   Genes: ERR1022278.contigs.RAST.CDS.2134 or ERR1022278.contigs.RAST.CDS.197

30. iron (III) transport via ABC system, EC 3.6.3.30
   ATP [cytosol] + Fe3+ [extracellular space] + H2O [cytosol] → ADP [cytosol] + Fe3+ [cytosol] + H+ [cytosol] + phosphate [cytosol]

31. Folate Transport via Proton Symport
   Folate [extracellular space] + H+ [extracellular space] ⇌ Folate [cytosol] + H+ [cytosol]

32. formate transport in via proton symport
   Formate [extracellular space] + H+ [extracellular space] ⇌ Formate [cytosol] + H+ [cytosol]
   Genes: ERR1022278.contigs.RAST.CDS.2179

33. D-fructose transport via PEP:Pyr PTS
   D-Fructose [extracellular space] + Phosphoenolpyruvate [cytosol] → D-Fructose 1-phosphate [cytosol] + Pyruvate [cytosol]
   Genes: (ERR1022278.contigs.RAST.CDS.1331 or ERR1022278.contigs.RAST.CDS.307) and ERR1022278.contigs.RAST.CDS.305 and ERR1022278.contigs.RAST.CDS.305 and ERR1022278.contigs.RAST.CDS.305 and (ERR1022278.contigs.RAST.CDS.1330 or ERR1022278.contigs.RAST.CDS.306)

34. fumarate irreversible transport via symport
   Fumarate [extracellular space] + H+ [extracellular space] → Fumarate [cytosol] + H+ [cytosol]

35. Galactitol transport via PEP:Pyr PTS
   galactitol [extracellular space] + Phosphoenolpyruvate [cytosol] → Galactitol 1-phosphate [cytosol] + Pyruvate [cytosol]
   Genes: unknown genes and (ERR1022278.contigs.RAST.CDS.306 or ERR1022278.contigs.RAST.CDS.1330) and (ERR1022278.contigs.RAST.CDS.1331 or ERR1022278.contigs.RAST.CDS.307) and unknown gene

36. D-galactose transport via ABC system, EC 3.6.3.17
   ATP [cytosol] + D-Galactose [extracellular space] + H2O [cytosol] → ADP [cytosol] + D-Galactose [cytosol] + H+ [cytosol] + phosphate [cytosol]
   Genes: ERR1022278.contigs.RAST.CDS.1192 and ERR1022278.contigs.RAST.CDS.1193 and ERR1022278.contigs.RAST.CDS.1197

37. D-glucosamine transport via PEP:Pyr PTS
   D-Glucosamine [extracellular space] + Phosphoenolpyruvate [cytosol] → D-Glucosamine 6-phosphate [cytosol] + Pyruvate [cytosol]
   Genes: (ERR1022278.contigs.RAST.CDS.306 or ERR1022278.contigs.RAST.CDS.1330) and (ERR1022278.contigs.RAST.CDS.1331 or ERR1022278.contigs.RAST.CDS.307)

38. D-glucose transport via ABC system, EC 3.6.3.17
   ATP [cytosol] + D-glucose [extracellular space] + H2O [cytosol] → ADP [cytosol] + D-glucose [cytosol] + H+ [cytosol] + phosphate [cytosol]
   Genes: (ERR1022278.contigs.RAST.CDS.415 and ERR1022278.contigs.RAST.CDS.414 and ERR1022278.contigs.RAST.CDS.413) or ERR1022278.contigs.RAST.CDS.365

39. D-glucose transport via PEP:Pyr PTS
   D-glucose [extracellular space] + Phosphoenolpyruvate [cytosol] → D-Glucose 6-phosphate [cytosol] + Pyruvate [cytosol]
   Genes: (ERR1022278.contigs.RAST.CDS.615 and ERR1022278.contigs.RAST.CDS.615 and ERR1022278.contigs.RAST.CDS.615) or (ERR1022278.contigs.RAST.CDS.615 and ERR1022278.contigs.RAST.CDS.615 and (ERR1022278.contigs.RAST.CDS.306 or ERR1022278.contigs.RAST.CDS.1330) and ERR1022278.contigs.RAST.CDS.615 and (ERR1022278.contigs.RAST.CDS.1331 or ERR1022278.contigs.RAST.CDS.307))

40. Glycyl-L-asparagine transport via ABC system
   ATP [cytosol] + Glycyl-L-asparagine [extracellular space] + H2O [cytosol] → ADP [cytosol] + Glycyl-L-asparagine [cytosol] + H+ [cytosol] + phosphate [cytosol]
   Genes: ERR1022278.contigs.RAST.CDS.1180 or ERR1022278.contigs.RAST.CDS.180

41. Glycyl-L-aspartate transport via ABC system
   ATP [cytosol] + Glycyl-L-aspartate [extracellular space] + H2O [cytosol] → ADP [cytosol] + Glycyl-L-aspartate [cytosol] + H+ [cytosol] + phosphate [cytosol]
   Genes: ERR1022278.contigs.RAST.CDS.180 or ERR1022278.contigs.RAST.CDS.1180

42. Gly-Cys ABC transporter
   ATP [cytosol] + Gly-Cys [extracellular space] + H2O [cytosol] → ADP [cytosol] + Gly-Cys [cytosol] + H+ [cytosol] + phosphate [cytosol]
   Genes: ERR1022278.contigs.RAST.CDS.180 or ERR1022278.contigs.RAST.CDS.1180

43. Glycyl-L-glutamine transport via ABC system
   ATP [cytosol] + Glycyl-L-glutamine [extracellular space] + H2O [cytosol] → ADP [cytosol] + Glycyl-L-glutamine [cytosol] + H+ [cytosol] + phosphate [cytosol]
   Genes: ERR1022278.contigs.RAST.CDS.180 or ERR1022278.contigs.RAST.CDS.1180

44. Glycyl-L-glutamate transport via ABC system
   ATP [cytosol] + Glycyl-L-glutamate [extracellular space] + H2O [cytosol] → ADP [cytosol] + Glycyl-L-glutamate [cytosol] + H+ [cytosol] + phosphate [cytosol]
   Genes: ERR1022278.contigs.RAST.CDS.180 or ERR1022278.contigs.RAST.CDS.1180

45. Transport of Glycylleucine by the Apical Pept1 Amino Acid Transporters
   Glycylleucine [extracellular space] + H+ [extracellular space] → Glycylleucine [cytosol] + H+ [cytosol]
   Genes: ERR1022278.contigs.RAST.CDS.180 or ERR1022278.contigs.RAST.CDS.1180

46. Glycyl-L-methionine transport via ABC system
   ATP [cytosol] + Glycyl-L-methionine [extracellular space] + H2O [cytosol] → ADP [cytosol] + Glycyl-L-methionine [cytosol] + H+ [cytosol] + phosphate [cytosol]
   Genes: ERR1022278.contigs.RAST.CDS.180 or ERR1022278.contigs.RAST.CDS.1180

47. Glycyl-L-phenylalanine transport via ABC system
   ATP [cytosol] + Glycylphenylalanine [extracellular space] + H2O [cytosol] → ADP [cytosol] + Glycylphenylalanine [cytosol] + H+ [cytosol] + phosphate [cytosol]
   Genes: ERR1022278.contigs.RAST.CDS.1180 or ERR1022278.contigs.RAST.CDS.180

48. Glycyl-L-proline transport via ABC system
   ATP [cytosol] + Glycylproline [extracellular space] + H2O [cytosol] → ADP [cytosol] + Glycylproline [cytosol] + H+ [cytosol] + phosphate [cytosol]
   Genes: ERR1022278.contigs.RAST.CDS.1180 or ERR1022278.contigs.RAST.CDS.180

49. Glycyl-L-tyrosine transport via ABC system
   ATP [cytosol] + Glycyl-L-tyrosine [extracellular space] + H2O [cytosol] → ADP [cytosol] + Glycyl-L-tyrosine [cytosol] + H+ [cytosol] + phosphate [cytosol]
   Genes: ERR1022278.contigs.RAST.CDS.1180 or ERR1022278.contigs.RAST.CDS.180

50. H2O Transport via Diffusion
   H2O [extracellular space] ⇌ H2O [cytosol]

51. Heme transport via ABC system, EC 3.6.3.41
   ATP [cytosol] + H2O [cytosol] + Protoheme [extracellular space] → ADP [cytosol] + H+ [cytosol] + Protoheme [cytosol] + phosphate [cytosol]

52. Mercury (Hg+2) ABC transporter
   ATP [cytosol] + H2O [cytosol] + Hg2+ [cytosol] → ADP [cytosol] + H+ [cytosol] + Hg2+ [extracellular space] + phosphate [cytosol]
   Genes: ERR1022278.contigs.RAST.CDS.1346 or ERR1022278.contigs.RAST.CDS.1093 or ERR1022278.contigs.RAST.CDS.609

53. L-histidine reversible transport via proton symport
   H+ [extracellular space] + L-histidine [extracellular space] ⇌ H+ [cytosol] + L-histidine [cytosol]

54. Hypoxanthine Transport
   Hypoxanthine [extracellular space] ⇌ Hypoxanthine [cytosol]
   Genes: ERR1022278.contigs.RAST.CDS.2527

55. L-leucine reversible transport via proton symport
   H+ [extracellular space] + L-leucine [extracellular space] ⇌ H+ [cytosol] + L-leucine [cytosol]

56. maltohexaose transport via ABC system
   ATP [cytosol] + H2O [cytosol] + Maltohexaose [extracellular space] → ADP [cytosol] + H+ [cytosol] + Maltohexaose [cytosol] + phosphate [cytosol]
   Genes: ERR1022278.contigs.RAST.CDS.438 or ERR1022278.contigs.RAST.CDS.439 or ERR1022278.contigs.RAST.CDS.437

57. Maltotriose transport via ABC system, EC 3.6.3
   ATP [cytosol] + H2O [cytosol] + maltotriose [extracellular space] → ADP [cytosol] + H+ [cytosol] + maltotriose [cytosol] + phosphate [cytosol]
   Genes: ERR1022278.contigs.RAST.CDS.439 and ERR1022278.contigs.RAST.CDS.438 and ERR1022278.contigs.RAST.CDS.437 and unknown gene

58. maltose transport via ABC system, EC 3.6.3.19
   ATP [cytosol] + H2O [cytosol] + Maltose [extracellular space] → ADP [cytosol] + H+ [cytosol] + Maltose [cytosol] + phosphate [cytosol]
   Genes: (ERR1022278.contigs.RAST.CDS.414 and ERR1022278.contigs.RAST.CDS.413 and ERR1022278.contigs.RAST.CDS.415) or ERR1022278.contigs.RAST.CDS.365 or (ERR1022278.contigs.RAST.CDS.439 and ERR1022278.contigs.RAST.CDS.438 and ERR1022278.contigs.RAST.CDS.437)

59. maltose transport via PEP:Pyr PTS
   Maltose [extracellular space] + Phosphoenolpyruvate [cytosol] → Maltose 6-phosphate [cytosol] + Pyruvate [cytosol]
   Genes: (ERR1022278.contigs.RAST.CDS.1331 or ERR1022278.contigs.RAST.CDS.307) and unknown genes and (ERR1022278.contigs.RAST.CDS.1330 or ERR1022278.contigs.RAST.CDS.306)

60. D-mannose transport via PEP:Pyr PTS
   D-Mannose [extracellular space] + Phosphoenolpyruvate [cytosol] → D-Mannose 6-phosphate [cytosol] + Pyruvate [cytosol]
   Genes: ERR1022278.contigs.RAST.CDS.1326 or ((ERR1022278.contigs.RAST.CDS.307 or ERR1022278.contigs.RAST.CDS.1331) and ERR1022278.contigs.RAST.CDS.1324 and ERR1022278.contigs.RAST.CDS.1323 and ERR1022278.contigs.RAST.CDS.1325 and (ERR1022278.contigs.RAST.CDS.306 or ERR1022278.contigs.RAST.CDS.1330))

61. L-methionyl-L-alanine transport via ABC system
   ATP [cytosol] + H2O [cytosol] + L-methionyl-L-alanine [extracellular space] → ADP [cytosol] + H+ [cytosol] + L-methionyl-L-alanine [cytosol] + phosphate [cytosol]
   Genes: ERR1022278.contigs.RAST.CDS.1180 or ERR1022278.contigs.RAST.CDS.180

62. D-methionine transport via ABC system
   ATP [cytosol] + H2O [cytosol] + D-Methionine [extracellular space] → ADP [cytosol] + H+ [cytosol] + D-Methionine [cytosol] + phosphate [cytosol]
   Genes: ERR1022278.contigs.RAST.CDS.961 and unknown gene and ERR1022278.contigs.RAST.CDS.962

63. L-methionine S-oxide transport via ABC system
   ATP [cytosol] + H2O [cytosol] + L-Methionine Sulfoxide [extracellular space] → ADP [cytosol] + H+ [cytosol] + L-Methionine Sulfoxide [cytosol] + phosphate [cytosol]
   Genes: ERR1022278.contigs.RAST.CDS.962 and ERR1022278.contigs.RAST.CDS.961 and unknown gene

64. L-methionine R-oxide transport via ABC system
   ATP [cytosol] + H2O [cytosol] + L-methionine-R-sulfoxide [extracellular space] → ADP [cytosol] + H+ [cytosol] + L-methionine-R-sulfoxide [cytosol] + phosphate [cytosol]
   Genes: unknown gene and ERR1022278.contigs.RAST.CDS.961 and ERR1022278.contigs.RAST.CDS.962

65. L-methionine transport via ABC system
   ATP [cytosol] + H2O [cytosol] + L-methionine [extracellular space] → ADP [cytosol] + H+ [cytosol] + L-methionine [cytosol] + phosphate [cytosol]
   Genes: ERR1022278.contigs.RAST.CDS.962 and ERR1022278.contigs.RAST.CDS.961 and unknown gene

66. Menaquinone secretion (menaquinone 7)
   Menaquinone 7 [extracellular space] → Menaquinone 7 [cytosol]

67. mannitol transport via PEP:Pyr PTS
   D-Mannitol [extracellular space] + Phosphoenolpyruvate [cytosol] → D-Mannitol 1-phosphate [cytosol] + Pyruvate [cytosol]
   Genes: (ERR1022278.contigs.RAST.CDS.1331 or ERR1022278.contigs.RAST.CDS.307) and unknown genes and (ERR1022278.contigs.RAST.CDS.1330 or ERR1022278.contigs.RAST.CDS.306) and unknown gene

68. manganese transport in via proton symport
   H+ [extracellular space] + Mn2+ [extracellular space] → H+ [cytosol] + Mn2+ [cytosol]

69. Sodium Proton Antiporter (H:Na Is 1:1)
   H+ [extracellular space] + Sodium [cytosol] ⇌ H+ [cytosol] + Sodium [extracellular space]
   Genes: (ERR1022278.contigs.RAST.CDS.1213 or ERR1022278.contigs.RAST.CDS.1105) or (unknown gene and (ERR1022278.contigs.RAST.CDS.1105 or ERR1022278.contigs.RAST.CDS.1213))

70. Transport of Ammonium ion, EC 3.2.1.18
   Ammonium [extracellular space] ⇌ Ammonium [cytosol]

71. NMN permease
   NMN [extracellular space] → NMN [cytosol]
   Genes: ERR1022278.contigs.RAST.CDS.1114

72. O2 transport in via diffusion
   O2 [extracellular space] → O2 [cytosol]

73. Octadecanoate transport via proton symport
   H+ [extracellular space] + octadecanoate (n-C18:0) [extracellular space] → H+ [cytosol] + octadecanoate (n-C18:0) [cytosol]

74. Lead (Pb+2) ABC transporter
   ATP [cytosol] + H2O [cytosol] + Lead [cytosol] → ADP [cytosol] + H+ [cytosol] + Lead [extracellular space] + phosphate [cytosol]
   Genes: ERR1022278.contigs.RAST.CDS.1093 or ERR1022278.contigs.RAST.CDS.609 or ERR1022278.contigs.RAST.CDS.1346

75. L-phenylalanine reversible transport via proton symport
   H+ [extracellular space] + L-phenylalanine [extracellular space] ⇌ H+ [cytosol] + L-phenylalanine [cytosol]

76. phosphate transport via ABC system, EC 3.6.3.27
   ATP [cytosol] + H2O [cytosol] + phosphate [extracellular space] → ADP [cytosol] + H+ [cytosol] + 2 phosphate [cytosol]
   Genes: ERR1022278.contigs.RAST.CDS.1021 and ERR1022278.contigs.RAST.CDS.1024 and ERR1022278.contigs.RAST.CDS.1023 and ERR1022278.contigs.RAST.CDS.1022

77. PIt7ir
   3 Sodium [extracellular space] + phosphate [extracellular space] → 3 Sodium [cytosol] + phosphate [cytosol]
   Genes: ERR1022278.contigs.RAST.CDS.2300 or ERR1022278.contigs.RAST.CDS.1027

78. proline transporter
   Sodium [extracellular space] + L-proline [extracellular space] ⇌ Sodium [cytosol] + L-proline [cytosol]
   Genes: ERR1022278.contigs.RAST.CDS.734 or ERR1022278.contigs.RAST.CDS.582

79. Putrescine-ABC transport, EC 3.6.3.31
   ATP [cytosol] + H2O [cytosol] + Putrescine [extracellular space] → ADP [cytosol] + H+ [cytosol] + phosphate [cytosol] + Putrescine [cytosol]
   Genes: (ERR1022278.contigs.RAST.CDS.2255 or ERR1022278.contigs.RAST.CDS.99) and unknown gene and (ERR1022278.contigs.RAST.CDS.2253 or ERR1022278.contigs.RAST.CDS.100 or ERR1022278.contigs.RAST.CDS.2254) and (ERR1022278.contigs.RAST.CDS.2256 or ERR1022278.contigs.RAST.CDS.98) and unknown genes and ERR1022278.contigs.RAST.CDS.101

80. salicin transport via PEP:Pyr PTS
   Phosphoenolpyruvate [cytosol] + Salicin [extracellular space] → Pyruvate [cytosol] + Salicin 6-phosphate [cytosol]
   Genes: unknown gene and (ERR1022278.contigs.RAST.CDS.1331 or ERR1022278.contigs.RAST.CDS.307) and unknown gene and (ERR1022278.contigs.RAST.CDS.1330 or ERR1022278.contigs.RAST.CDS.306) and unknown gene

81. D sorbitol transport via PEPPyr PTS
   Phosphoenolpyruvate [cytosol] + D-glucitol [extracellular space] → Pyruvate [cytosol] + D-Sorbitol 6-phosphate [cytosol]
   Genes: (ERR1022278.contigs.RAST.CDS.307 or ERR1022278.contigs.RAST.CDS.1331) and unknown genes and (ERR1022278.contigs.RAST.CDS.1330 or ERR1022278.contigs.RAST.CDS.306) and unknown gene

82. Siroheme transport via ABC system
   ATP [cytosol] + H2O [cytosol] + Siroheme [extracellular space] → ADP [cytosol] + H+ [cytosol] + phosphate [cytosol] + Siroheme [cytosol]

83. sulfate transport in via proton symport
   H+ [extracellular space] + sulfate [extracellular space] ⇌ H+ [cytosol] + sulfate [cytosol]
   Genes: ERR1022278.contigs.RAST.CDS.956

84. spermidine transport via ABC system, EC 3.6.3.31
   ATP [cytosol] + H2O [cytosol] + Spermidine [extracellular space] → ADP [cytosol] + H+ [cytosol] + phosphate [cytosol] + Spermidine [cytosol]
   Genes: unknown gene and ERR1022278.contigs.RAST.CDS.101 and unknown genes and (ERR1022278.contigs.RAST.CDS.2253 or ERR1022278.contigs.RAST.CDS.100 or ERR1022278.contigs.RAST.CDS.2254) and (ERR1022278.contigs.RAST.CDS.98 or ERR1022278.contigs.RAST.CDS.2256) and (ERR1022278.contigs.RAST.CDS.99 or ERR1022278.contigs.RAST.CDS.2255)

85. Succinate transport via diffusion
   Succinate [cytosol] ⇌ Succinate [extracellular space]

86. sucrose transport via PEP:Pyr PTS, EC 2.7.1.69
   Phosphoenolpyruvate [cytosol] + Sucrose [extracellular space] → Pyruvate [cytosol] + Sucrose 6-phosphate [cytosol]
   Genes: (ERR1022278.contigs.RAST.CDS.1330 or ERR1022278.contigs.RAST.CDS.306) and unknown gene and (ERR1022278.contigs.RAST.CDS.307 or ERR1022278.contigs.RAST.CDS.1331) and unknown gene

87. trehalose transport via PEP:Pyr PTS, EC 2.7.1.69
   Phosphoenolpyruvate [cytosol] + Trehalose [extracellular space] → Pyruvate [cytosol] + alpha,alpha-Trehalose 6-phosphate [cytosol]
   Genes: (ERR1022278.contigs.RAST.CDS.307 or ERR1022278.contigs.RAST.CDS.1331) and (ERR1022278.contigs.RAST.CDS.306 or ERR1022278.contigs.RAST.CDS.1330) and unknown genes

88. Tetradecanoate transport via proton symport
   H+ [extracellular space] + tetradecanoate (n-C14:0) [extracellular space] → H+ [cytosol] + tetradecanoate (n-C14:0) [cytosol]

89. L-tyrosine reversible transport via proton symport
   H+ [extracellular space] + L-tyrosine [extracellular space] ⇌ H+ [cytosol] + L-tyrosine [cytosol]

90. uracil transport in via proton symport reversible
   H+ [extracellular space] + uracil [extracellular space] ⇌ H+ [cytosol] + uracil [cytosol]
   Genes: ERR1022278.contigs.RAST.CDS.160

91. D-Xylose Reversible Transport
   aldehydo-D-xylose [extracellular space] ⇌ aldehydo-D-xylose [cytosol]
   Genes: ERR1022278.contigs.RAST.CDS.1875

92. Major Facilitator (Mfs) Tcdb:2.A.18.6.3
   L-glutamate [extracellular space] + Sodium [extracellular space] → L-glutamate [cytosol] + Sodium [cytosol]
   Genes: ERR1022278.contigs.RAST.CDS.1954

93. Major Facilitator(MFS) TCDB:2.A.1.14.6
   Chloride [extracellular space] ⇌ Chloride [cytosol]
   Genes: ERR1022278.contigs.RAST.CDS.2411

94. Copper transport via ABC system, EC 3.6.3.4
   ATP [cytosol] + Cu2+ [extracellular space] + H2O [cytosol] → ADP [cytosol] + Cu2+ [cytosol] + H+ [cytosol] + phosphate [cytosol]
   Genes: ERR1022278.contigs.RAST.CDS.1346 or ERR1022278.contigs.RAST.CDS.1093 or ERR1022278.contigs.RAST.CDS.609

95. Copper export via ATPase, EC 3.6.3, 3.6.3.4
   ATP [cytosol] + Cu2+ [cytosol] + H2O [cytosol] → ADP [cytosol] + Cu2+ [extracellular space] + H+ [cytosol] + phosphate [cytosol]
   Genes: ERR1022278.contigs.RAST.CDS.1346 or ERR1022278.contigs.RAST.CDS.609 or ERR1022278.contigs.RAST.CDS.1093

96. potassium transport via uniport reversible (facilitated diffusion)
   potassium [extracellular space] ⇌ potassium [cytosol]

97. potassium proton antiporter irreversible
   H+ [extracellular space] + potassium [cytosol] → H+ [cytosol] + potassium [extracellular space]
   Genes: ERR1022278.contigs.RAST.CDS.928 or (ERR1022278.contigs.RAST.CDS.974 or ERR1022278.contigs.RAST.CDS.2156) or (ERR1022278.contigs.RAST.CDS.973 or ERR1022278.contigs.RAST.CDS.2155 or ERR1022278.contigs.RAST.CDS.929)

98. Zinc transport out via antiport
   H+ [extracellular space] + potassium [extracellular space] + Zinc [cytosol] ⇌ H+ [cytosol] + potassium [cytosol] + Zinc [extracellular space]

99. magnesium transport via ABC system, EC 3.6.3.2
   ATP [cytosol] + H2O [cytosol] + magnesium [extracellular space] → ADP [cytosol] + H+ [cytosol] + magnesium [cytosol] + phosphate [cytosol]

100. magnesium transport in/out via permease (no H+)
   magnesium [cytosol] ⇌ magnesium [extracellular space]
   Genes: ERR1022278.contigs.RAST.CDS.2372

101. D-ribose transport out via ABC system
   ATP [cytosol] + H2O [cytosol] + D-ribose [cytosol] → ADP [cytosol] + H+ [cytosol] + phosphate [cytosol] + D-ribose [extracellular space]
   Genes: ERR1022278.contigs.RAST.CDS.1181 and ERR1022278.contigs.RAST.CDS.1182 and unknown genes

102. D-ribose transport via ABC system, EC 3.6.3.17
   ATP [cytosol] + H2O [cytosol] + D-ribose [extracellular space] → ADP [cytosol] + H+ [cytosol] + phosphate [cytosol] + D-ribose [cytosol]
   Genes: unknown gene and ERR1022278.contigs.RAST.CDS.1182 and unknown gene and ERR1022278.contigs.RAST.CDS.1181